A KEGG organism pathway
Organism: Vibrio sp. NTOU-M3 (Prokaryotes > Bacteria > other Gammaproteobacteria > Vibrio)
Derived from the reference map by orthology, which does not show that the pathway is active here.
Only part of this genome's gene assignments is listed here.

Interactions and regulation (reference wiring, genes placed by orthology)
- Orthophosphate is linked to the complex of pstB + pstA (relation type not given).
- Tungstate is linked to the complex of AB2S62_07455 [tupC] + AB2S62_07460 [tupB] + AB2S62_07465 [tupA] (relation type not given).
- Capsular polysaccharide is linked to AB2S62_01165 [kpsT] (relation type not given).
- Spermidine/Putrescine is linked to the complex of potA + potB + potC (relation type not given).
- Thiamine is linked to thiQ (relation type not given).
- Fe3+ is linked to AB2S62_12065 [afuC] (relation type not given).
- Molybdate is linked to the complex of modC + modA (relation type not given).
- L-Amino acid is linked to the complex of AB2S62_07835 [aapP] + AB2S62_07825 [aapQ] (relation type not given).
- Lipoprotein is linked to lolE/lolC (relation type not given).
- L-Arginine/L-Ornithine is linked to AB2S62_09220 [aotP] (relation type not given).
- Lipopolysaccharide is linked to the complex of lptB + lptG + lptF (relation type not given).
- Heme is linked to the complex of ccmA + ccmB (relation type not given).
- Maltose/Maltodextrin is linked to the complex of malK/AB2S62_04395 [msmX] + malG + malF + malE (relation type not given).
- Betaine/Choline/L-Proline is linked to AB2S62_20525 [proV] (relation type not given).
- Galactose oligosaccharide/Cyclomaltodextrin/Maltodextrin is linked to malK/AB2S62_04395 [msmX] (relation type not given).
- Melibiose/Raffinose/Isomaltotriose is linked to AB2S62_04395 [msmX] (relation type not given).
- Mannitol/D-Sorbitol is linked to malK/AB2S62_04395 [msmX] (relation type not given).
- D-Methionine is linked to the complex of metN + metQ (relation type not given).
- Sucrose/Maltose/alpha,alpha-Trehalose is linked to AB2S62_04395 [msmX] (relation type not given).
- Oligopeptide is linked to the complex of AB2S62_05315 [oppD] + oppC + oppB (relation type not given).
- alpha,alpha-Trehalose/Maltose is linked to malK (relation type not given).
- Cellobiose is linked to the complex of AB2S62_04395 [msmX] + AB2S62_06750 [cebF] (relation type not given).
- alpha-1,5-L-Arabinobiose/alpha-1,5-L-Arabinotriose/alpha-1,5-L-Arabinotetraose is linked to AB2S62_04395 [msmX] (relation type not given).
- Chitobiose is linked to AB2S62_04395 [msmX] (relation type not given).
- Phospholipid is linked to the complex of mlaF + mlaE + mlaD (relation type not given).
- Vitamin B12 is linked to the complex of btuD + btuC + btuF (relation type not given).
- Coelichelin/Fe-enterobactin is linked to the complex of fepB + AB2S62_04215 [fepC]/AB2S62_15375 [fepC] + fepG (relation type not given).
- D-Glucose/D-Mannose is linked to the complex of AB2S62_04395 [msmX] + AB2S62_04380 [gtsA] (relation type not given).
- Zinc cation is linked to the complex of znuC + znuB + znuA (relation type not given).
- AI-2/D-Ribose/D-Xylose is linked to the complex of rbsA + rbsC + rbsB (relation type not given).
- Biotin is linked to AB2S62_17300 [ecfT] (relation type not given).

Genes
- AB2S62_20525: glycine betaine/L-proline ABC transporter ATP-binding protein [K02000; EC 7.6.2.9]
- AB2S62_12065: ABC transporter ATP-binding protein [K02010; EC 7.2.2.7]
- modC (AB2S62_22085): (GenBank) molybdenum ABC transporter ATP-binding protein ModC [K02017; EC 7.3.2.5]
- modA (AB2S62_22095): molybdate transport system substrate-binding protein [K02020]
- pstB (AB2S62_11250): (GenBank) phosphate ABC transporter ATP-binding protein PstB [K02036; EC 7.3.2.1]
- pstB (AB2S62_17195): (GenBank) phosphate ABC transporter ATP-binding protein PstB [K02036; EC 7.3.2.1]
- pstA (AB2S62_11255): phosphate transport system permease protein [K02038]
- pstA (AB2S62_17200): phosphate transport system permease protein [K02038]
- thiQ (AB2S62_01690): (GenBank) thiamine ABC transporter ATP-binding protein [K02062; EC 7.6.2.15]
- mlaF (AB2S62_12845): phospholipid/cholesterol/gamma-HCH transport system ATP-binding protein [K02065]
- mlaE (AB2S62_12840): phospholipid/cholesterol/gamma-HCH transport system permease protein [K02066]
- mlaD (AB2S62_12835): phospholipid/cholesterol/gamma-HCH transport system substrate-binding protein [K02067]
- metN (AB2S62_03495): D-methionine transport system ATP-binding protein [K02071]
- metQ (AB2S62_03485): D-methionine transport system substrate-binding protein [K02073]
- ccmA (AB2S62_09900): (GenBank) cytochrome c biogenesis heme-transporting ATPase CcmA [K02193; EC 7.6.2.5]
- ccmB (AB2S62_09895): heme exporter protein B [K02194]
- ccmD (AB2S62_09885): heme exporter protein D [K02196]
- AB2S62_07465: substrate-binding domain-containing protein [K05772]
- AB2S62_07460: ABC transporter permease [K05773]
- btuC (AB2S62_06665): vitamin B12 transport system permease protein [K06073]
- btuD (AB2S62_06670): (GenBank) vitamin B12 ABC transporter ATP-binding protein BtuD [K06074; EC 7.6.2.8]
- rbsD (AB2S62_16245): (GenBank) D-ribose pyranase [K06726; EC 5.4.99.62]
- AB2S62_07455: energy-coupling factor ABC transporter ATP-binding protein [K06857; EC 7.3.2.6]
- btuF (AB2S62_02625): vitamin B12 transport system substrate-binding protein [K06858]
- lptB (AB2S62_12870): (GenBank) LPS export ABC transporter ATP-binding protein [K06861; EC 7.5.2.5]
- lptF (AB2S62_02045): lipopolysaccharide export system permease protein [K07091]
- AB2S62_01165: ABC transporter ATP-binding protein [K09689; EC 7.6.2.12]
- lolE (AB2S62_09305): lipoprotein-releasing system permease protein [K09808]
- lolC (AB2S62_09315): lipoprotein-releasing system permease protein [K09808]
- ftsX (AB2S62_13805): cell division transport system permease protein [K09811]
- ftsE (AB2S62_13810): cell division transport system ATP-binding protein [K09812]
- znuA (AB2S62_10010): zinc transport system substrate-binding protein [K09815]
- znuB (AB2S62_10020): zinc transport system permease protein [K09816]
- znuC (AB2S62_10015): (GenBank) zinc ABC transporter ATP-binding protein ZnuC [K09817; EC 7.2.2.20]
- AB2S62_07825: amino acid ABC transporter permease [K09970]
- AB2S62_07835: amino acid ABC transporter ATP-binding protein [K09972; EC 7.4.2.1]
- AB2S62_09220: ABC transporter ATP-binding protein [K10025; EC 7.4.2.1]
- malE (AB2S62_16175): maltose/maltodextrin transport system substrate-binding protein [K10108]
- malF (AB2S62_16170): maltose/maltodextrin transport system permease protein [K10109]
- malG (AB2S62_16165): maltose/maltodextrin transport system permease protein [K10110]
- malK (AB2S62_16180): maltose/maltodextrin ABC transporter ATP-binding protein MalK [K10111; EC 7.5.2.-]
- AB2S62_04395: ABC transporter ATP-binding protein [K10112; EC 7.5.2.-]
- AB2S62_06750: carbohydrate ABC transporter permease [K10241]
- rbsB (AB2S62_16230): ribose transport system substrate-binding protein [K10439]
- rbsC (AB2S62_16235): ribose transport system permease protein [K10440]
- rbsA (AB2S62_16240): (GenBank) ribose ABC transporter ATP-binding protein RbsA [K10441; EC 7.5.2.7]
- potC (AB2S62_07570): spermidine/putrescine transport system permease protein [K11070]
- potB (AB2S62_07575): spermidine/putrescine transport system permease protein [K11071]
- potA (AB2S62_07580): (GenBank) spermidine/putrescine ABC transporter ATP-binding protein PotA [K11072; EC 7.6.2.11]
- msbA (AB2S62_09290): (GenBank) lipid A ABC transporter ATP-binding protein/permease MsbA [K11085; EC 7.5.2.6]
- lptG (AB2S62_02050): lipopolysaccharide export system permease protein [K11720]
- oppB (AB2S62_05305): oligopeptide transport system permease protein [K15581]
- oppC (AB2S62_05310): oligopeptide transport system permease protein [K15582]
- AB2S62_05315: ABC transporter ATP-binding protein [K15583]
- cydC (AB2S62_08940): ATP-binding cassette, subfamily C, bacterial CydC [K16012]
- cydD (AB2S62_08935): ATP-binding cassette, subfamily C, bacterial CydD [K16013]
- AB2S62_17300: energy-coupling factor transporter transmembrane protein EcfT [K16785]
- AB2S62_04380: ABC transporter substrate-binding protein [K17315]
- sapA (AB2S62_08845): cationic peptide transport system substrate-binding protein [K19226]
- fepB (AB2S62_04200): ferric enterobactin transport system substrate-binding protein [K23185]
- fepB (AB2S62_15355): ferric enterobactin transport system substrate-binding protein [K23185]
- fepG (AB2S62_15370): iron-enterobactin ABC transporter permease [K23187]
- AB2S62_04215: ABC transporter ATP-binding protein [K23188; EC 7.2.2.17, 7.2.2.-]
- AB2S62_15375: ABC transporter ATP-binding protein [K23188; EC 7.2.2.17, 7.2.2.-]

This pathway is ABC transporters - Vibrio sp. NTOU-M3.
KEGG pathway vio02010
Class: Environmental Information Processing > Membrane transport
